iCN718 strain model 557600.4: Oxidative phosphorylation
Organism: Acinetobacter baumannii strain 557600.4
7 reactions and 30 genes.

reaction | equation | compartment | EC | gene rule | PMID
NADH dehydrogenase (ubiquinone-8 ) | H+ + NADH + Ubiquinone-8 => NAD+ + Ubiquinol-8 | cytosol | - | (ABAYE3048 and ABAYE3049 and ABAYE3050 and ABAYE3051 and ABAYE3052 and ABAYE3053 and ABAYE3054 and ABAYE3055 and ABAYE3056 and ABAYE3057 and ABAYE3058 and ABAYE3059 and ABAYE3060) and (ABAYE0977 or ABAYE1736) | -
NADH dehydrogenase (menaquinone-8 & 0 protons) | H+ + Menaquinone 8 + NADH => Menaquinol 8 + NAD+ | cytosol | - | (ABAYE3048 and ABAYE3049 and ABAYE3050 and ABAYE3051 and ABAYE3052 and ABAYE3053 and ABAYE3054 and ABAYE3055 and ABAYE3056 and ABAYE3057 and ABAYE3058 and ABAYE3059 and ABAYE3060) and (ABAYE0977 or ABAYE1736) | -
NADH dehydrogenase (demethylmenaquinone-8 & 0 protons) | 2-Demethylmenaquinone 8 + H+ + NADH => 2-Demethylmenaquinol 8 + NAD+ | cytosol | - | (ABAYE3048 and ABAYE3049 and ABAYE3050 and ABAYE3051 and ABAYE3052 and ABAYE3053 and ABAYE3054 and ABAYE3055 and ABAYE3056 and ABAYE3057 and ABAYE3058 and ABAYE3059 and ABAYE3060) and (ABAYE0977 or ABAYE1736) | -
Succinate dehyrdogenase | FADH2 + Ubiquinone-8 => FAD + Ubiquinol-8 | cytosol | - | ABAYE0774 and ABAYE0775 and ABAYE0776 and sdhB [ABAYE0777] | -
Cytochrome oxidase bd (ubiquinol-8: 2 protons) | 2 H+ [cytosol] + 0.5 O2 [cytosol] + Ubiquinol-8 [cytosol] => H2O [cytosol] + 2 H+ [extracellular space] + Ubiquinone-8 [cytosol] | several | - | ABAYE1385 and ABAYE1386 and ABAYE1387 and ABAYE1388 and ABAYE1389 and ((ABAYE1636 and ABAYE1637) or (ABAYE2219 and ABAYE2220)) | -
Inorganic diphosphatase | H2O + Diphosphate => H+ + 2 Phosphate | cytosol | 3.6.1.1 | ABAYE3675 | -
Polyphosphate kinase | ATP C10H12N5O13P3 + Phosphate <=> ADP C10H12N5O10P2 + Diphosphate | cytosol | - | ABAYE2803 | -

Genes: ABAYE3048, ABAYE3049, ABAYE3050, ABAYE3051, ABAYE3052, ABAYE3053, ABAYE3054, ABAYE3055, ABAYE3056, ABAYE3057, ABAYE3058, ABAYE3059, ABAYE3060, ABAYE0977, ABAYE1736, ABAYE0774, ABAYE0775, ABAYE0776, sdhB, ABAYE1385, ABAYE1386, ABAYE1387, ABAYE1388, ABAYE1389, ABAYE1636, ABAYE1637, ABAYE2219, ABAYE2220, ABAYE3675, ABAYE2803